Cardiolipin Biosynthesis CL(i-14:0/i-14:0/i-15:0/i-21:0) (SMP0062469, PW063421)

Organism: Homo sapiens
Category: Disease

Description:
Cardiolipin (CL) is an important component of the inner mitochondrial membrane where it constitutes about 20% of the total lipid composition. It is essential for the optimal function of numerous enzymes that are involved in mitochondrial energy metabolism. (Wikipedia) Cardiolipin biosynthesis occurs mainly in the mitochondria, but there also exists an alternative synthesis route for CDP-diacylglycerol that takes place in the endoplasmic reticulum. This second route may supplement this pathway. All membrane-localized enzymes are coloured dark green in the image. First, dihydroxyacetone phosphate (or glycerone phosphate) from glycolysis is used by the cytosolic enzyme glycerol-3-phosphate dehydrogenase [NAD(+)] to synthesize sn-glycerol 3-phosphate. Second, the mitochondrial outer membrane enzyme glycerol-3-phosphate acyltransferase esterifies an acyl-group to the sn-1 position of sn-glycerol 3-phosphate to form 1-acyl-sn-glycerol 3-phosphate (lysophosphatidic acid or LPA). Third, the enzyme 1-acyl-sn-glycerol-3-phosphate acyltransferase converts LPA into phosphatidic acid (PA or 1,2-diacyl-sn-glycerol 3-phosphate) by esterifying an acyl-group to the sn-2 position of the glycerol backbone. PA is then transferred to the inner mitochondrial membrane to continue cardiolipin synthesis. Fourth, magnesium-dependent phosphatidate cytidylyltransferase catalyzes the conversion of PA into CDP-diacylglycerol. Fifth, CDP-diacylglycerol--glycerol-3-phosphate 3-phosphatidyltransferase synthesizes phosphatidylglycerophosphate (PGP). Sixth, phosphatidylglycerophosphatase and protein-tyrosine phosphatase dephosphorylates PGP to form phosphatidylglycerol (PG). Last, cardiolipin synthase catalyzes the synthesis of cardiolipin by transferring a phosphatidyl group from a second CDP-diacylglycerol to PG. It requires a divalent metal cation cofactor. Newly synthesized cardiolipins undergo remodeling, a process carried out by the enzyme tafazzin. A mutated tafazzin gene disrupts this post-synthetic remodeling and causes Barth syndrome (BTHS), an X-linked human disease (PMID: 16973164). BTHS patients seem to lack acyl specificity and consequently, many potential cardiolipin species can exist (PMID: 16226238).

Steps:
1. NADH + Dihydroxyacetone phosphate + Hydrogen Ion => NAD + Glycerol 3-phosphate; catalyst: Glycerol-3-phosphate dehydrogenase [NAD(+)], cytoplasmic (GPD1)
2. Isotetradecanoyl-CoA + Glycerol 3-phosphate => Coenzyme A + LPA(i-14:0/0:0); catalyst: Glycerol-3-phosphate acyltransferase 1, mitochondrial (GPAM)
3. LPA(i-14:0/0:0) + Isotetradecanoyl-CoA => Coenzyme A + PA(i-14:0/i-14:0); catalyst: 1-acyl-sn-glycerol-3-phosphate acyltransferase epsilon (AGPAT5)
4. PA(i-14:0/i-14:0) + Cytidine triphosphate => CDP-DG(i-14:0/i-14:0) + Pyrophosphate; catalyst: Phosphatidate cytidylyltransferase 2 (CDS2); EC 2.7.7.41
5. CDP-DG(i-14:0/i-14:0) + Glycerol 3-phosphate => Cytidine monophosphate + PGP(i-14:0/i-14:0); catalyst: CDP-diacylglycerol--glycerol-3-phosphate 3-phosphatidyltransferase, mitochondrial (PGS1); EC 2.7.8.5
6. PGP(i-14:0/i-14:0) + Water => PG(i-14:0/i-14:0) + Phosphate; catalyst: Phosphatidylglycerophosphatase and protein-tyrosine phosphatase 1 (PTPMT1)
7. PG(i-14:0/i-14:0) + CDP-DG(i-15:0/i-21:0) => Cytidine monophosphate + CL(i-14:0/i-14:0/i-15:0/i-21:0); catalyst: Cardiolipin synthase (CRLS1)

Linked pathways:
Glycolysis via Dihydroxyacetone phosphate

Proteins:
Phosphatidate cytidylyltransferase 2 (CDS2, O95674); Cardiolipin synthase (CRLS1, Q9UJA2); CDP-diacylglycerol--glycerol-3-phosphate 3-phosphatidyltransferase, mitochondrial (PGS1, Q32NB8); Glycerol-3-phosphate acyltransferase 1, mitochondrial (GPAM, Q9HCL2); Glycerol-3-phosphate dehydrogenase [NAD(+)], cytoplasmic (GPD1, P21695); Phosphatidylglycerophosphatase and protein-tyrosine phosphatase 1 (PTPMT1, Q8WUK0); 1-acyl-sn-glycerol-3-phosphate acyltransferase epsilon (AGPAT5, Q9NUQ2)

Metabolites:
CDP-DG(i-14:0/i-14:0); CDP-DG(i-15:0/i-21:0); CL(i-14:0/i-14:0/i-15:0/i-21:0); Coenzyme A; Cytidine monophosphate; Cytidine triphosphate; Dihydroxyacetone phosphate; Glycerol 3-phosphate; Hydrogen Ion; Isotetradecanoyl-CoA; LPA(i-14:0/0:0); NAD; NADH; PA(i-14:0/i-14:0); PG(i-14:0/i-14:0); PGP(i-14:0/i-14:0); Phosphate; Pyrophosphate; Water

References:
PMID 16678169, PMID 21173190, PMID 22409430, PMID 18238778, PMID 16460752, PMID 24549054, PMID 7772607, PMID 14702039, PMID 17974005